Vitamin D metabolism in Homo sapiens
Subsystem of blankName (QuantitativeBiology/ai-hackathon-humangem), a genome-scale metabolic model of Homo sapiens. It holds 34 reactions and 10 genes.

- H+ + NADPH + O2 + vitamin D3 -> calcidiol + H2O + NADP+ in the mitochondria. calciol,NADPH-hemoprotein reductase:oxygen oxidoreductase (25-hydroxylating) (EC 1.14.13.-), encoded by CYP2E1 or CYP27A1. PMID 7937829.
- 23s,25-dihydroxyvitamin D3 + H2O + NADP+ <-> calcidiol + H+ + NADPH + O2 in the mitochondria. MAR02130 (EC 1.14.13.-), encoded by COQ6 or CYP2E1 or CYP4V2. PMID 11012668.
- calcidiol + H+ + NADPH + O2 -> (24R)-24,25-dihydroxycalciol + H2O + NADP+ in the mitochondria. MAR02138 (EC 1.14.13.126), encoded by CYP24A1. PMID 12466393, 12485911.
- (24R)-24,25-dihydroxycalciol + H+ + NADH + O2 -> calcitetrol + H2O + NAD+ in the mitochondria. MAR02140 (EC 1.14.13.126), encoded by CYP24A1.
- calcitetrol + H+ + NADPH + O2 -> 24-oxo-1alpha,25-dihydroxyvitamin D3 + 2 H2O + NADP+ in the mitochondria. MAR02143 (EC 1.14.13.-), encoded by COQ6 or CYP2E1 or CYP4V2.
- 24-oxo-1alpha,25-dihydroxyvitamin D3 + H+ + NADPH + O2 -> 24-oxo-1alpha,23,25-trihydroxyvitamin D3 + H2O + NADP+ in the mitochondria. MAR02145 (EC 1.14.13.-), encoded by COQ6 or CYP2E1 or CYP4V2. PMID 11012668.
- (24R)-24,25-dihydroxycalciol + H+ + NADPH + O2 -> calcitetrol + H2O + NADP+ in the mitochondria. MAR08006, no gene assigned.
- (24R)-24,25-dihydroxycalciol + H+ + NADH + O2 -> 23S,25,26-trihydroxyvitamin D3 + H2O + NAD+ in the mitochondria. MAR02767 (EC 3.4.24.16), encoded by CYP24A1. PMID 11012668.
- 23S,25,26-trihydroxyvitamin D3 + O2 -> 25-hydroxyvitamin D3-26,23-lactol + H2O2 in the mitochondria. MAR02134 (EC 1.14.13.-), encoded by COQ6 or CYP2E1 or CYP4V2. PMID 11012668.
- 25-hydroxyvitamin D3-26,23-lactol + O2 -> 25-hydroxyvitamin D3-26,23-lactone + H2O2 in the mitochondria. MAR02136 (EC 1.14.13.-), encoded by COQ6 or CYP2E1 or CYP4V2. PMID 11012668.
- calcidiol + H+ + NADPH + O2 -> calcitriol + H2O + NADP+ in the mitochondria. calcidiol,adrenodoxin:oxygen oxidoreductase (1-hydroxylating), encoded by LRP2 and CUBN and CYP27B1 and GC.
- 23s,25-dihydroxyvitamin D3 + H+ + NADH + O2 -> 23S,25,26-trihydroxyvitamin D3 + H2O + NAD+ in the mitochondria. MAR02132 (EC 1.14.13.-), encoded by COQ6 or CYP2E1 or CYP4V2. PMID 11012668.
- H+ + NADPH + O2 + vitamin D2 -> 25-hydroxyvitamin D2 + H2O + NADP+ in the mitochondria. MAR07996 (EC 1.14.13.15), encoded by CYP27A1.
- 25-hydroxyvitamin D2 + H+ + NADPH + O2 -> 24R,25-dihyoxyvitamin D2 + H2O + NADP+ in the mitochondria. MAR07999 (EC 1.14.13.126), encoded by CYP24A1.
- 24R,25-dihyoxyvitamin D2 + H+ + NADPH + O2 -> 1-alpha,24R,25-trihydroxyvitamin D2 + H2O + NADP+ in the mitochondria. MAR08003, no gene assigned.
- 25-hydroxyvitamin D2 + H+ + NADPH + O2 -> 1-alpha,25-dihydroxyvitamin D2 + H2O + NADP+ in the mitochondria. MAR08004, encoded by LRP2 and CUBN and CYP27B1 and GC.
- 1-alpha,25-dihydroxyvitamin D2 + H+ + NADPH + O2 -> 1-alpha,24R,25-trihydroxyvitamin D2 + H2O + NADP+ in the mitochondria. MAR08005, no gene assigned.
- lumisterol 3 <-> previtamin D3 in the cytosol. MAR08012, no gene assigned.
- previtamin D3 <-> provitamin D3 in the cytosol. MAR08011, no gene assigned.
- provitamin D3 -> vitamin D3 in the cytosol. MAR02114, no gene assigned.
- H+ + NADPH + O2 + vitamin D3 -> calcidiol + H2O + NADP+ in the cytosol. calciol,NADPH-hemoprotein reductase:oxygen oxidoreductase (25-hydroxylating) (EC 1.14.13.159), encoded by CYP2R1. PMID 15465040, 7937829.
- calcidiol + H+ + NADPH + O2 -> calcitriol + H2O + NADP+ in the cytosol. calcidiol,adrenodoxin:oxygen oxidoreductase (1-hydroxylating) (EC 1.14.13.13), encoded by LRP2 and CUBN and CYP27B1 and GC. PMID 11856765, 12855575.
- calcidiol + H+ + NADPH + O2 -> 23s,25-dihydroxyvitamin D3 + H2O + NADP+ in the cytosol. MAR02129 (EC 1.14.13.-), encoded by COQ6 or CYP2E1 or CYP4V2. PMID 11012668.
- 23s,25-dihydroxyvitamin D3 + H+ + NADH + O2 -> 23S,25,26-trihydroxyvitamin D3 + H2O + NAD+ in the cytosol. MAR02131 (EC 1.14.13.-), encoded by COQ6 or CYP2E1 or CYP4V2. PMID 11012668.
- 23S,25,26-trihydroxyvitamin D3 + O2 -> 25-hydroxyvitamin D3-26,23-lactol + H2O2 in the cytosol. MAR02133 (EC 1.14.13.-), encoded by COQ6 or CYP2E1 or CYP4V2. PMID 11012668.
- 25-hydroxyvitamin D3-26,23-lactol + O2 -> 25-hydroxyvitamin D3-26,23-lactone + H2O2 in the cytosol. MAR02135 (EC 1.14.13.-), encoded by COQ6 or CYP2E1 or CYP4V2. PMID 11012668.
- calcidiol + H+ + NADPH + O2 -> (24R)-24,25-dihydroxycalciol + H2O + NADP+ in the cytosol. MAR02137 (EC 1.14.13.126), encoded by CYP24A1. PMID 12466393, 12485911.
- (24R)-24,25-dihydroxycalciol + H+ + NADH + O2 -> calcitetrol + H2O + NAD+ in the cytosol. MAR02139 (EC 1.14.13.126), encoded by CYP24A1.
- calcitetrol + H+ + NADPH + O2 -> 24-oxo-1alpha,25-dihydroxyvitamin D3 + 2 H2O + NADP+ in the cytosol. MAR02142 (EC 1.14.13.-), encoded by COQ6 or CYP2E1 or CYP4V2.
- 24-oxo-1alpha,25-dihydroxyvitamin D3 + H+ + NADPH + O2 -> 24-oxo-1alpha,23,25-trihydroxyvitamin D3 + H2O + NADP+ in the cytosol. MAR02144 (EC 1.14.13.-), encoded by COQ6 or CYP2E1 or CYP4V2. PMID 11012668.
- previtamin D3 <-> vitamin D3 in the cytosol. MAR08014, no gene assigned.
- previtamin D3 <-> tachysterol 3 in the cytosol. MAR08013, no gene assigned.
- NADPH + O2 + 24,25,26,27-Tetranor-23-Oxo-Hydroxyvitamin D3 -> calcitroic acid + H2O + NADP+ in the cytosol. MAR03435 (EC 2.3.1.16), no gene assigned. PMID 11012668.
- NADPH + O2 + 24,25,26,27-Tetranor-23-Oxo-Hydroxyvitamin D3 -> calcitroic acid + H2O + NADP+ in the mitochondria. MAR03436, encoded by CYP24A1. PMID 11012668.